47678.1147 (emmamglass/PATHGENN), a genome-scale metabolic model of Bacteroides caccae: subsystems with one or two reactions
The model file names no subsystems; reactions are grouped by the subsystem or pathway that their identifiers have in BiGG, VMH, KEGG or MetaCyc, so a group may be only a fragment of its pathway.
The model names genes by KEGG entries, such as psl:Psta_4204. These are probably homologs, not this organism's own genes.

Caprolactam degradation
1. epsilon-Caprolactone lactonohydrolase, EC 3.1.1.-, 3.1.1.17
   2-Oxepanone + H2O => 6-Hydroxyhexanoate + H+  (cytosol)
   Genes: psl:Psta_4204 or lmoi:VV02_08280
2. N-cyclohexylformamide hydro-lyase, EC 4.2.1.103
   N-Cyclohexylformamide + H+ <=> Cyclohexyl isocyanide + H2O  (cytosol)
   Genes: atp:ATR_0560

superpathway of seleno-compound metabolism
1. O3-Acetyl-L-serine acetate-lyase (adding hydrogen sulfide), EC 2.5.1.47
   Selenide + O-Acetyl-L-serine <=> Selenocysteine + Acetate  (cytosol)
   Genes: bcac:CGC64_03230 or bcac:CGC64_17175 or pfla:Pflav_073950

lactose degradation II
1. 3-Ketolactose Hydrolase, EC 3.2.1.23
   3-Ketolactose + H2O <=> beta-D-Glucose + 3-Keto-beta-D-galactose  (cytosol)
   Genes: fgg:FSB75_17425 or bcac:CGC64_01000 or alus:STSP2_02529 or csto:CGC58_06395 or pmw:B2K_29645 or bcac:CGC64_03275 or fcm:BIW12_07185 or orh:Ornrh_0591 or bcac:CGC64_03515 or bcac:CGC64_04240 or psn:Pedsa_3402 or bcac:CGC64_07470 or bcac:CGC64_06895 or bcac:CGC64_07215 or bcac:CGC64_02935 or bcac:CGC64_16105 or bth:BT_0993 or alus:STSP2_02465 or ahe:Arch_1292 or bcac:CGC64_09270 or bcac:CGC64_08655 or tth:TT_P0220 or bcac:CGC64_16355 or pbk:Back11_57910

Biosynthesis of unsaturated fatty acids
1. rxn07573, EC 1.1.1.-
   3-Oxostearoyl-CoA + NADPH + H+ <=> 3-Hydroxystearoyl-CoA + NADP  (cytosol)
   Genes: bcac:CGC64_05755 or psor:RSJ16_11245 or dwd:DSCW_59060 or vai:BU251_05405 or gtm:GT3921_11155

cyanate degradation
1. Carbonic acid hydro-lyase, EC 4.2.1.1
   H+ + H2CO3 <=> H2O + CO2  (cytosol)
   Genes: bcac:CGC64_16640 or alg:AQULUS_11450

Cyanoamino acid metabolism
1. (R)-Prunasin beta-D-glucohydrolase, EC 3.2.1.118
   H2O + (R)-Prunasin <=> Mandelonitrile + ALPHA-D-GLUCOSE  (cytosol)
   Genes: bcac:CGC64_08345 or bfs:BF9343_0822 or bcac:CGC64_17390 or salh:HMF8227_00894 or bcac:CGC64_16450 or bcac:CGC64_08385 or bis:DXK01_002960 or bcac:CGC64_05095 or bcac:CGC64_03220 or ttu:TERTU_3750
2. amygdalin beta-glucosidase, EC 3.2.1.117
   (R)-Prunasin + ALPHA-D-GLUCOSE <=> (R)-Amygdalin + H2O  (cytosol)
   Genes: bcac:CGC64_08345 or bfs:BF9343_0822 or bcac:CGC64_17390 or salh:HMF8227_00894 or bcac:CGC64_16450 or bcac:CGC64_08385 or bis:DXK01_002960 or bcac:CGC64_05095 or bcac:CGC64_03220 or ttu:TERTU_3750

Phenylpropanoid biosynthesis
1. Beta-D-Glucosyl-2-Coumarinate Glucohydrolase, EC 3.2.1.21
   beta-D-Glucosyl-2-coumarinate + H2O <=> 2-Coumarinate + beta-D-Glucose  (cytosol)
   Genes: bcac:CGC64_08345 or bfs:BF9343_0822 or bcac:CGC64_17390 or salh:HMF8227_00894 or bcac:CGC64_16450 or bcac:CGC64_08385 or bis:DXK01_002960 or bcac:CGC64_05095 or bcac:CGC64_03220 or ttu:TERTU_3750
2. S-Adenosyl-L-Methionine:Caffeoyl-Coa 3-O-Methyltransferase, EC 2.1.1.104
   5-Hydroxyferuloyl-CoA + S-Adenosyl-L-methionine <=> Sinapoyl-CoA + S-Adenosyl-homocysteine + H+  (cytosol)
   Genes: bcac:CGC64_02630

Arachidonic acid metabolism
1. Glutathione: 15-HPETE oxidoreductase, EC 1.11.1.9
   15(S)-HPETE + 2 GSH => 15(S)-HETE + H2O + Oxidized glutathione  (cytosol)
   Genes: lpy:FIV34_09010 or hdn:Hden_1961 or bcac:CGC64_06635 or pce:PECL_1143
2. Glutathione: 5-HPETE oxidoreductase, EC 1.11.1.9
   5(S)-HPETE + 2 GSH => 5-HETE + H2O + Oxidized glutathione  (cytosol)
   Genes: lpy:FIV34_09010 or hdn:Hden_1961 or bcac:CGC64_06635 or pce:PECL_1143

Glycosphingolipid biosynthesis - ganglio series
1. N-Acetyl-D-galactosaminyl-(N-acetylneuraminyl)-D-galactosyl-D- glucosylceramide N-acetylhexosaminohydrolase, EC 3.2.1.52
   GM2 + H2O <=> N-Acetyl-beta-D-galactosamine + GM3  (cytosol)
   Genes: bcac:CGC64_11195 or gdj:Gdia_1396 or fgg:FSB75_00750 or mgk:FSB76_04330 or grs:C7S20_18485 or bcac:CGC64_17400 or bcac:CGC64_16360 or bcac:CGC64_17385 or nmk:CHR53_23370 or bcac:CGC64_06040 or bcac:CGC64_16515 or psei:GCE65_03260 or ark:D6B99_12610 or sor:SOR_1642 or bcac:CGC64_08295 or bfr:BF4250 or bcac:CGC64_17775 or csep:CP523_04135 or bcac:CGC64_11190 or bcac:CGC64_16470

Lysine degradation
1. L-Lysine 2,3-aminomutase, EC 5.4.3.2
   L-Lysine <=> L-beta-Lysine  (cytosol)
   Genes: bcac:CGC64_08570

Butirosin and neomycin biosynthesis
1. FMNH2:NAD+ oxidoreductase, EC 1.5.1.-, 1.5.1.29, 1.5.1.39
   FMNH2 + NAD <=> NADH + FMN + H+  (cytosol)
   Genes: psil:PMA3_18105 or mpi:Mpet_2012
2. FMN reductase, EC 1.5.1.-, 1.5.1.29, 1.5.1.38
   NADPH + FMN + H+ <=> NADP + FMNH2  (cytosol)
   Genes: mpi:Mpet_2012 or bcae:A4V03_13825 or vit:ADP71_26750

Polycyclic aromatic hydrocarbon degradation
1. Cis-4,5-Dihydroxycyclohexa-1(6),2-Diene-1,2-Dicarboxylate:Nad+ Oxidoreductase, EC 1.3.1.64
   Phthalate-4,5-cis-dihydrodiol + NAD => 4,5-Dihydroxyphthalate + NADH + H+  (cytosol)
   Genes: sphj:BSL82_13975

superpathway of cytosolic glycolysis (plants), pyruvate dehydrogenase and TCA cycle
1. 2-Oxoglutarate dehydrogenase complex, EC 1.2.1.M9, 1.2.4.2, 1.8.1.4
   NAD + CoA + 2-Oxoglutarate <=> NADH + CO2 + Succinyl-CoA  (cytosol)
   Genes: bcac:CGC64_10215 or bcac:CGC64_10205 or bcac:CGC64_03615

Metabolism of xenobiotics by cytochrome P450
1. Trichloroethanol:NAD+ oxidoreductase, EC 1.1.1.1
   Chloral hydrate + NADH + H+ <=> Trichloroethanol + H2O + NAD  (cytosol)
   Genes: bfr:BF1290

Naphthalene degradation
1. Alcohol:Nad+ Oxidoreductase, EC 1.1.1.1
   (2-Naphthyl)methanol + NAD <=> 2-Naphthaldehyde + NADH + H+  (cytosol)
   Genes: bfr:BF1290
2. 1-Hydroxymethylnaphthalene:Nad+ Oxidoreductase, EC 1.1.1.1
   1-Naphthalenemethanol + NAD <=> 1-Naphthaldehyde + NADH + H+  (cytosol)
   Genes: bfr:BF1290

enterobacterial common antigen biosynthesis
1. Udp-N-Acetyl-D-Glucosamine:Undecaprenyl-Phosphate N-Acetyl-D-Glucosamine Phosphotransferase, EC 2.7.8.33
   UDP-N-acetylglucosamine + Undecaprenylphosphate <=> Undecaprenyl diphospho N-acetyl-glucosamine + UMP  (cytosol)
   Genes: ffa:FFWV33_16615 or gur:Gura_3046 or elz:FCS00_14730

Kdo transfer to lipid IVA III (Chlamydia)
1. Cmp-3-Deoxy-D-Manno-Oct-2-Ulosonate:(Kdo)2-Lipid Iva 3-Deoxy-D-Manno-Oct-2-Ulosonate Transferase [(2->8) Glycosidic Bond-Forming], EC 2.4.99.14
   CMP-KDO + kdo2-lipid iva <=> Kdo3-lipid IVA + CMP + H+  (cytosol)
   Genes: bcac:CGC64_01940 or hor:Hore_18890

Carbon fixation in photosynthetic organisms
1. Transketolase, Putative, EC 2.2.1.1
   D-fructose-6-phosphate + Glyceraldehyde3-phosphate <=> D-Xylulose5-phosphate + D-Erythrose4-phosphate  (cytosol)
   Genes: bcac:CGC64_10315
2. Sedoheptulose 1,7-Bisphosphate D-Glyceraldehyde-3-Phosphate-Lyase, EC 4.1.2.-, 4.1.2.13
   Glycerone-phosphate + D-Erythrose4-phosphate <=> Sedoheptulose 1,7-bisphosphate  (cytosol)
   Genes: bcac:CGC64_16680 or bcac:CGC64_16405

molybdenum cofactor biosynthesis
1. Adenylyl-Molybdopterin:Molybdate Molybdate Transferase (Amp-Forming), EC 2.10.1.1
   Molybdate + 5'-O-{[({[(5aR,8R,9aR)-2-amino-4-oxo-6-sulfanyl-7-sulfido-3,5,5a,8,9a,10-hexahydro-4H-pyrano[3,2-g]pteridin-8-yl]methoxy}phosphinato)oxy]phosphinato}adenosine + H+ <=> Mo-molybdopterin + H2O + AMP  (cytosol)
   Genes: aai:AARI_04680

C5-Branched dibasic acid metabolism
1. Itaconate--CoA ligase (ADP-forming), EC 6.2.1.5
   Itaconate + ATP + CoA <=> Itaconyl-CoA + ADP + Phosphate  (cytosol)
   Genes: bcac:CGC64_13280 or bcac:CGC64_13285

N-Glycan biosynthesis
1. GDPmannose:dolichyl-phosphate O-beta-D-mannosyltransferase, EC 2.4.1.83
   Dolichyl phosphate + H+ + GDP-mannose <=> Dolichyl phosphate D-mannose + GDP  (cytosol)
   Genes: mmq:MmarC5_1627 or tprf:A3L09_05450 or bcac:CGC64_10070
2. Dolichyl-phosphate beta-glucosyltransferase, EC 2.4.1.117
   UDP-glucose + H+ + Dolichyl phosphate <=> Dolichyl beta-D-glucosyl phosphate + UDP  (cytosol)
   Genes: ttr:Tter_0104

superpathway of (Kdo)2-lipid A biosynthesis
1. D-Arabinose-5-Phosphate Aldose-Ketose-Isomerase, EC 5.3.1.13
   D-Ribulose5-phosphate <=> D-Arabinose5-phosphate  (cytosol)
   Genes: bcac:CGC64_04055

pyruvate fermentation to acetate and lactate I
1. Pyruvate Dehydrogenase, EC 1.2.1.-, 1.2.1.M10, 1.2.4.1
   NAD + CoA + Pyruvate <=> NADH + CO2 + Acetyl-CoA  (cytosol)
   Genes: bcac:CGC64_10205 or bcac:CGC64_03615

Penicillin and cephalosporin biosynthesis
1. Cephalosporin-C acetylhdrolase, EC 3.1.1.41
   Cephalosporin C + H2O <=> Deacetylcephalosporin C + Acetate + H+  (cytosol)
   Genes: ock:EXM22_01725 or rti:DC20_01145

Ether lipid metabolism
1. R07385, EC 3.1.4.4
   Plasmenylethanolamine + H2O <=> 2-Acyl-1-(1-alkenyl)-sn-glycero-3-phosphate + H+ + Aminoethanol  (cytosol)
   Genes: pfg:AB870_00235

Aminoacyl-tRNA biosynthesis
1. Glu-Trna(Gln):L-Glutamine Amido-Ligase(Adp-Forming), EC 6.3.5.7
   Glu-tRNA(Gln) + H2O + ATP + L-Glutamine <=> Gln-tRNA(Gln) + ADP + Phosphate + L-Glutamate + H+  (cytosol)
   Genes: ert:EUR_22340
2. Asp-tRNA(Asn):L-glutamine amido-ligase (ADP-forming), EC 6.3.5.6
   Asn-tRNA(Asn) + ADP + Phosphate + L-Glutamate + 2 H+ <=> Asp-tRNA(Asn) + H2O + ATP + L-Glutamine  (cytosol)
   Genes: ert:EUR_22340

beta-alanine biosynthesis II
1. Propionate--Coa Ligase, EC 6.2.1.1, 6.2.1.17
   ATP + CoA + Propionate => PPi + AMP + H+ + Propionyl-CoA  (cytosol)
   Genes: bcac:CGC64_05675 or rch:RUM_09930

D-Alanine metabolism
1. ALAR, EC 5.1.1.1
   L-Alanine <=> D-Alanine  (cytosol)
   Genes: aps:CFPG_122
2. ALAALAr, EC 6.3.2.4
   ATP + 2 D-Alanine => ADP + Phosphate + H+ + Ala-Ala  (cytosol)
   Genes: bcac:CGC64_05440 or tpt:Tpet_0358 or hhy:Halhy_2387

Limonene and pinene degradation
1. Perillyl-alcohol:NAD+ oxidoreductase, EC 1.1.1.144
   Perillyl alcohol + NAD <=> Perillaldehyde + NADH + H+  (cytosol)
   Genes: ag:AAC25032
2. 4-isopropenyl-7-methyloxepan-2-one lactonohydrolase, EC 3.1.1.83
   (4S,7R)-4-Isopropenyl-7-methyl-2-oxo-oxepanone + H2O => (3S)-6-Hydroxy-3-isopropenyl-heptanoate + H+  (cytosol)
   Genes: lmoi:VV02_08280

Fatty acid elongation
1. Palmitoyl-Coa Deacylase, EC 3.1.2.2, 3.1.2.22
   H2O + Palmitoyl-CoA => CoA + H+ + Palmitate  (cytosol)
   Genes: cyb:CYB_0112

4-hydroxyphenylacetate degradation
1. 4-Hydroxy-2-Oxo-Heptandioate Succinate Semialdehyde-Lyase (Pyruvate-Forming), EC 4.1.2.-, 4.1.2.52
   4-Hydroxy-2-ketopimelate <=> Pyruvate + 4-Oxobutanoate  (cytosol)
   Genes: ock:EXM22_17215

Biosynthesis of vancomycin group antibiotics
1. rxn04480
   dTDP 1-ester with (6R)-5,6-dihydro-4-hydroxy-6-methyl-5-oxo-2H-pyran + Pyridoxamine phosphate <=> dTDP-3-amino-2,3,6-trideoxy-D-threo-hexopyranos-4-ulose + Pyridoxal phosphate  (cytosol)
   Genes: dcb:C3Y92_16655

Polyketide sugar unit biosynthesis
1. Dtdp-3-Amino-3,4,6-Trideoxy-D-Glucose:2-Oxoglutarate Aminotransferase, EC 2.6.1.-
   dTDP-3-oxo-4,6-dideoxy-D-glucose + L-Glutamate <=> dTDP-3-amino-3,4,6-trideoxy-D-glucose + 2-Oxoglutarate  (cytosol)
   Genes: dcb:C3Y92_16655

Biosynthesis of type II polyketide products
1. R09354
   Plicamycin => 4'-keto-mithramycin + 2 H+  (cytosol)
   Genes: ag:CAK50787

Xylene degradation
1. 4-Methylcatechol:oxygen 2,3-oxidoreductase(decyclizing), EC 1.13.11.2
   4-Methylcatechol + O2 => 2-Hydroxy-5-methyl-cis,cis-muconic semialdehyde + H+  (cytosol)
   Genes: sdj:NCTC13534_00262
2. 3-Methylcatechol:oxygen 2,3-oxidoreductase(decyclizing), EC 1.13.11.2
   O2 + 3-Methylcatechol => 2-Hydroxy-6-oxo-hept-2,4-dienoate + H+  (cytosol)
   Genes: sdj:NCTC13534_00262

Biosynthesis of ansamycins
1. 1-deoxy-1-imino-D-erythrose 4-phosphate synthase, EC 2.2.1.1
   Aminofructose 6-phosphate + ribose-5-phosphate <=> Iminoerythrose 4-phosphate + Sedoheptulose7-phosphate  (cytosol)
   Genes: bcac:CGC64_10315

Phosphonate and phosphinate metabolism
1. (2-Aminoethyl)phosphonate:pyruvate aminotransferase, EC 2.6.1.37
   Ciliatine + Pyruvate <=> Phosphonoacetaldehyde + L-Alanine  (cytosol)
   Genes: bcac:CGC64_17835
2. 2-Phosphonoacetaldehyde phosphonohydrolase, EC 3.11.1.1
   Phosphonoacetaldehyde + H2O => Phosphate + H+ + Acetaldehyde  (cytosol)
   Genes: bcac:CGC64_17840

dTDP-3-acetamido-alpha-D-fucose biosynthesis
1. Dtdp-4-Dehydro-6-Deoxy-Alpha-D-Glucopyranose:Dtdp-3-Dehydro-6-Deoxy-Alpha-D-Galactopyranose Isomerase, EC 5.3.2.3
   dTDP-4-oxo-6-deoxy-D-glucose <=> TDP-3-keto-6-deoxy--alphaD-galactose  (cytosol)
   Genes: ag:AAS55720

iron reduction and absorption
1. RXN-9458.ce
   2 Fe2+ [extracellular] => 2 Fe2+ [cytosol]